GLN transport in Acinetobacter baumannii strain 470.775
Subsystem of iCN718 strain model 470.775, a genome-scale metabolic model of Acinetobacter baumannii strain 470.775. It holds 3 reactions.

reaction | equation | compartment | EC | gene rule | PMID
L-glutamine transport via diffusion | L-Glutamine [extracellular space] -> L-Glutamine [cytosol] | several | - | - | -
L-glutamine transport via ABC system | ATP C10H12N5O13P3 [cytosol] + L-Glutamine [extracellular space] + H2O [cytosol] -> ADP C10H12N5O10P2 [cytosol] + L-Glutamine [cytosol] + H+ [cytosol] + Phosphate [cytosol] | several | 3.6.3.21 | - | -
L glutamine reversible transport via proton symport | L-Glutamine [extracellular space] + H+ [extracellular space] -> L-Glutamine [cytosol] + H+ [cytosol] | several | - | - | -